A KEGG organism pathway
Organism: Rhodococcus sp. DMU1 (Prokaryotes > Bacteria > Actinomycetota > Rhodococcus)
Genes are placed on KEGG's reference pathway by orthology. The organism may not use every step.
Only part of this genome's gene assignments is listed here.

Reactions:
  5-Aminopentanoate <=> 5-Oxopentanoate. 5-Aminopentanoate + 2-Oxoglutarate <=> 5-Oxopentanoate + L-Glutamate (R02274, EC 2.6.1.48). Catalysed by 4-aminobutyrate aminotransferase / (S)-3-amino-2-methylpropionate transaminase / 5-aminovalerate transaminase: gabT (HFP48_22430), gabT (HFP48_27625).
  5-Oxopentanoate <=> Glutarate. 5-Oxopentanoate + NAD+ + H2O <=> Glutarate + NADH + H+ (R02401, EC 1.2.1.20). Catalysed by succinate-semialdehyde dehydrogenase / glutarate-semialdehyde dehydrogenase: HFP48_07485.
  Acetoacetyl-CoA => Acetyl-CoA. 2 Acetyl-CoA <=> CoA + Acetoacetyl-CoA (R00238, EC 2.3.1.9). Catalysed by acetyl-CoA C-acetyltransferase: HFP48_02525, HFP48_26425, HFP48_29700.
  Enzyme N6-(dihydrolipoyl)lysine => Enzyme N6-(lipoyl)lysine. Enzyme N6-(dihydrolipoyl)lysine + NAD+ <=> Enzyme N6-(lipoyl)lysine + NADH + H+ (R07618, EC 1.8.1.4). Catalysed by dihydrolipoyl dehydrogenase: lpdA (HFP48_20425), lpdA (HFP48_22840).

This pathway is Lysine degradation - Rhodococcus sp. DMU1.
KEGG pathway rhdm00310
Class: Metabolism > Amino acid metabolism
